Cardiolipin Biosynthesis CL(22:5(4Z,7Z,10Z,13Z,16Z)/20:5(5Z,8Z,11Z,14Z,17Z)/22:6(4Z,7Z,10Z,13Z,16Z,19Z)/22:6(4Z,7Z,10Z,13Z,16Z,19Z)) (SMP0338351)

Organism: Mus musculus
Category: Metabolite Pathway / Metabolic

Description:
Cardiolipin (CL) is an important component of the inner mitochondrial membrane where it constitutes about 20% of the total lipid composition. It is essential for the optimal function of numerous enzymes that are involved in mitochondrial energy metabolism (Wikipedia). Cardiolipin biosynthesis occurs mainly in the mitochondria, but there also exists an alternative synthesis route for CDP-diacylglycerol that takes place in the endoplasmic reticulum. This second route may supplement this pathway. All membrane-localized enzymes are coloured dark green in the image. First, dihydroxyacetone phosphate (or glycerone phosphate) from glycolysis is used by the cytosolic enzyme glycerol-3-phosphate dehydrogenase [NAD(+)] to synthesize sn-glycerol 3-phosphate. Second, the mitochondrial outer membrane enzyme glycerol-3-phosphate acyltransferase esterifies an acyl-group to the sn-1 position of sn-glycerol 3-phosphate to form 1-acyl-sn-glycerol 3-phosphate (lysophosphatidic acid or LPA). Third, the enzyme 1-acyl-sn-glycerol-3-phosphate acyltransferase converts LPA into phosphatidic acid (PA or 1,2-diacyl-sn-glycerol 3-phosphate) by esterifying an acyl-group to the sn-2 position of the glycerol backbone. PA is then transferred to the inner mitochondrial membrane to continue cardiolipin synthesis. Fourth, magnesium-dependent phosphatidate cytidylyltransferase catalyzes the conversion of PA into CDP-diacylglycerol. Fifth, CDP-diacylglycerol--glycerol-3-phosphate 3-phosphatidyltransferase synthesizes phosphatidylglycerophosphate (PGP). Sixth, phosphatidylglycerophosphatase and protein-tyrosine phosphatase dephosphorylates PGP to form phosphatidylglycerol (PG). Last, cardiolipin synthase catalyzes the synthesis of cardiolipin by transferring a phosphatidyl group from a second CDP-diacylglycerol to PG. It requires a divalent metal cation cofactor.

Reactions among these elements:
1. Dihydroxyacetone phosphate + NADH => Glycerol 3-phosphate + NAD; catalyst: Glycerol-3-phosphate dehydrogenase [NAD(+)], cytoplasmic (Gpd1)
2. Osbondoyl-CoA + Glycerol 3-phosphate => Coenzyme A + LysoPA(22:5(4Z,7Z,10Z,13Z,16Z)/0:0); catalyst: Glycerol-3-phosphate acyltransferase (Gpam)

Proteins:
Glycerol-3-phosphate dehydrogenase [NAD(+)], cytoplasmic (Gpd1, P13707); Glycerol-3-phosphate dehydrogenase [NAD(+)], cytoplasmic (Gpd1, Q5DTS5); 1-Acyl-sn-glycerol-3-phosphate acyltransferase epsilon (Agpat5, Q9D1E8); 1-acyl-sn-glycerol-3-phosphate acyltransferase epsilon (Agpat5, Q8CGN6); Phosphatidate cytidylyltransferase 2 (Cds2, Q99L43); Phosphatidate cytidylyltransferase 2 (Cds2, Q6NSU1); CDP-diacylglycerol--glycerol-3-phosphate 3-phosphatidyltransferase, mitochondrial (Pgs1, Q8BHF7); CDP-diacylglycerol--glycerol-3-phosphate 3-phosphatidyltransferase, mitochondrial (Pgs1, Q8R4R7); Phosphatidylglycerophosphatase and protein-tyrosine phosphatase 1 (Ptpmt1, Q66GT5); Phosphatidylglycerophosphatase and protein-tyrosine phosphatase 1 (Ptpmt1, Q9D622); Glycerol-3-phosphate acyltransferase; Cardiolipin synthase

Genes in the diagram:
Gpam, Crls1

Metabolites:
CDP-DG(22:6(4Z,7Z,10Z,13Z,16Z,19Z)/22:6(4Z,7Z,10Z,13Z,16Z,19Z)); Coenzyme A; Cytidine monophosphate; Cytidine triphosphate; Dihydroxyacetone phosphate; Eicosapentaenoyl-CoA; Glycerol 3-phosphate; Hydrogen Ion; LysoPA(22:5(4Z,7Z,10Z,13Z,16Z)/0:0); NAD; NADH; Osbondoyl-CoA; PA(22:5(4Z,7Z,10Z,13Z,16Z)/20:5(5Z,8Z,11Z,14Z,17Z)); PG(16:0/16:0); Phosphate; Pyrophosphate; Water

References:
PMID 3027100, PMID 3755721, PMID 3015943, PMID 1721057, PMID 16682971, PMID 16141072